Tyrosine metabolism in Bacillus sonorensis L12
Subsystem of AGORA 1.03 Bacillus sonorensis L12, a genome-scale metabolic model of Bacillus sonorensis L12. It holds 6 reactions and 9 genes.

- 3,4-Dihydroxymandelaldehyde + proton + Nicotinamide adenine dinucleotide - reduced <=> 3,4-Dihydroxyphenylethyleneglycol + Nicotinamide adenine dinucleotide in the cytosol. 3, 4-Dihydroxyphenylethyleneglycol:NAD+ Oxidoreductase (EC 1.1.1.1), encoded by g.31657.CDS.4300 or g.31657.CDS.702 or g.31657.CDS.916 or g.31657.CDS.1037.
- (3,4-dihydroxyphenyl)acetate + O2 => 5-Carboxymethyl-2-hydroxymuconate semialdehyde + proton in the cytosol. 3,4-dihydroxyphenylacetate 2,3-dioxygenase (EC 1.13.11.15), encoded by g.31657.CDS.3360 or g.31657.CDS.3360.
- 5-Carboxymethyl-2-hydroxymuconate semialdehyde + Water + Nicotinamide adenine dinucleotide => 5-Carboxymethyl-2-hydroxymuconate + 2 proton + Nicotinamide adenine dinucleotide - reduced in the cytosol. 4 carboxy 2 hydroxymuconate 6 semialdehyde dehydrogenase, encoded by g.31657.CDS.3389.
- Nicotinamide adenine dinucleotide + Prephenate => 3-(4-hydroxyphenyl)pyruvate + carbon dioxide + Nicotinamide adenine dinucleotide - reduced in the cytosol. prephenate dehydrogenase (EC 1.3.1.12), encoded by 1274524.3.peg.391.
- 2-Oxoglutarate + L-tyrosine <=> 3-(4-hydroxyphenyl)pyruvate + L-glutamate(1-) in the cytosol. Tyrosine Transaminase (EC 2.6.1.1, 2.6.1.5, 2.6.1.57), encoded by 1274524.3.peg.392.
- Nicotinamide adenine dinucleotide phosphate + Prephenate => 3-(4-hydroxyphenyl)pyruvate + carbon dioxide + Nicotinamide adenine dinucleotide phosphate - reduced in the cytosol. PrephenateNADP+ oxidoreductase(decarboxylating) (EC 1.3.1.13), encoded by g.31657.CDS.87.

Genes: g.31657.CDS.4300, g.31657.CDS.702, g.31657.CDS.916, g.31657.CDS.1037, g.31657.CDS.3389, g.31657.CDS.3360, 1274524.3.peg.391, g.31657.CDS.87, 1274524.3.peg.392